One subsystem of Streptomyces albus (jmcamza/biotech-strains-gems), a genome-scale metabolic model of Streptomyces albus: 3 reactions and 7 genes.
The model file names no subsystems; reactions are grouped by the subsystem or pathway that their identifiers have in BiGG, VMH, KEGG or MetaCyc, so a group may be only a fragment of its pathway.

reaction | equation | compartment | EC | gene rule | PMID
Alcohol dehydrogenase  glycerol  NADP | D-Glyceraldehyde + H+ + NADPH → Glycerol + NADP+ | cytosol | 1.1.1.72 | WP_040253136.1 or WP_078845339.1 | -
Dihydroxyacetone kinase | ATP + Dihydroxyacetone → ADP + Dihydroxyacetone phosphate + H+ | cytosol | 2.7.1.29 | WP_040255120.1 | -
D-Glyceraldehyde dehydrogenase | D-Glyceraldehyde + H2O + NAD+ → (R)-Glycerate + 2 H+ + NADH | cytosol | 1.2.1.3 | WP_040246473.1 or WP_040250031.1 or WP_040253050.1 or WP_078844689.1 | -

Subsystem: Glycerolipid metabolism